One subsystem of KBase model GCF_000020985.1, a genome-scale metabolic model of Thermodesulfovibrio yellowstonii DSM 11347: 7 reactions and 15 genes.
The model file names no subsystems; reactions are grouped by the subsystem or pathway that their identifiers have in BiGG, VMH, KEGG or MetaCyc, so a group may be only a fragment of its pathway.

1. (R)-Glycerate:NAD+ oxidoreductase, EC 1.1.1.60
   NAD + Glycerate <=> NADH + H+ + Tartronate semialdehyde  (cytosol)
   Genes: THEYE_RS04865

2. (R)-Glycerate:NADP+ oxidoreductase, EC 1.1.1.60
   NADP + Glycerate <=> NADPH + H+ + Tartronate semialdehyde  (cytosol)
   Genes: THEYE_RS04865

3. (R,R)-tartrate hydro-lyase (oxaloacetate-forming), EC 4.2.1.32
   Tartrate => H2O + Oxaloacetate  (cytosol)
   Genes: THEYE_RS02270 or THEYE_RS02265

4. L-Glutamate:ferredoxin oxidoreductase (transaminating), EC 1.4.7.1
   2 L-Glutamate + 2 Oxidizedferredoxin <=> 2-Oxoglutarate + L-Glutamine + 2 H+ + 2 Reducedferredoxin  (cytosol)
   Genes: THEYE_RS08335

5. Formate:NAD+ oxidoreductase, EC 1.17.1.9, 1.2.1.2
   NAD + Formate => NADH + CO2  (cytosol)
   Genes: fdnG or (THEYE_RS03395 and THEYE_RS04405 and THEYE_RS06325) or (THEYE_RS05730 and THEYE_RS05590) or fdhD

6. 2-Phosphoglycolate phosphohydrolase, EC 3.1.3.18
   H2O + 2-Phosphoglycolate => Phosphate + Glycolate  (cytosol)
   Genes: THEYE_RS10300

7. Glycolate:oxygen 2-oxidoreductase, EC 1.1.3.15
   O2 + Glycolate => H2O2 + Glyoxalate  (cytosol)
   Genes: THEYE_RS03320 and THEYE_RS03315 and THEYE_RS09835

Genes: THEYE_RS04865, THEYE_RS02270, THEYE_RS02265, THEYE_RS03320, THEYE_RS03315, THEYE_RS09835, THEYE_RS08335, fdnG, THEYE_RS03395, THEYE_RS04405, THEYE_RS06325, THEYE_RS05730, THEYE_RS05590, fdhD, THEYE_RS10300

Subsystem: Glyoxylate and dicarboxylate metabolism